Haem Degradation in Homo sapiens
Subsystem of S1SBMLmodel (Benjamin-Reyes-S/MitoCore-curation-workflow), a genome-scale metabolic model of Homo sapiens. It holds 6 reactions and 4 genes.

1. HOXG Heme + 3 NADPH + 3 Oxygen --> Globin + Biliverdin + CO + Fe2+ + 3 NADP + 3 H2O, EC 1.14.99.3, 1.14.14.18
   3 Oxygen [cytosol] + 5 H [cytosol] + 3 NADPH [cytosol] + Heme [cytosol] + 0.0481966 prot_pool pseudometabolite for unmeasured proteins [autoPACMEN] -> 3 H2O [cytosol] + 3 NADP [cytosol] + Biliverdin [cytosol] + CO [cytosol] + Fe2 [cytosol] + arm reaction metabolite for splitting of HOXG [sMOMENT]
   Genes: HMOX1

2. BILIRED Biliverdin + NADPH + H+ --> Bilirubin + NADP+, EC 1.3.1.24
   H [cytosol] + NADPH [cytosol] + Biliverdin [cytosol] + 4.37445e-05 Pseudo-metabolite of protein ENSG00000090013 [sMOMENT] + 0.000967585 prot_pool pseudometabolite for unmeasured proteins [autoPACMEN] -> NADP [cytosol] + Bilirubin [cytosol] + arm reaction metabolite for splitting of BILIRED [sMOMENT]
   Genes: BLVRB

3. BILIRED Biliverdin + NADPH + H+ --> Bilirubin + NADP+, EC 1.3.1.24
   H [cytosol] + NADPH [cytosol] + Biliverdin [cytosol] + 4.37445e-05 Pseudo-metabolite of protein ENSG00000106605 [sMOMENT] + 0.00146229 prot_pool pseudometabolite for unmeasured proteins [autoPACMEN] -> NADP [cytosol] + Bilirubin [cytosol] + arm reaction metabolite for splitting of BILIRED [sMOMENT]
   Genes: BLVRA

4. BILIRED2 MitoCore Biliverdin + NADH + H+ --> Bilirubin + NAD+, EC 1.3.1.24
   H [cytosol] + NADH [cytosol] + Biliverdin [cytosol] + 4.37445e-05 Pseudo-metabolite of protein ENSG00000106605 [sMOMENT] + 0.00146229 prot_pool pseudometabolite for unmeasured proteins [autoPACMEN] -> NAD [cytosol] + Bilirubin [cytosol] + arm reaction metabolite for splitting of BILIRED2_MitoCore [sMOMENT]
   Genes: BLVRA

5. BILIRED2 MitoCore Biliverdin + NADH + H+ --> Bilirubin + NAD+, EC 1.3.1.24
   H [cytosol] + NADH [cytosol] + Biliverdin [cytosol] + 4.37445e-05 Pseudo-metabolite of protein ENSG00000090013 [sMOMENT] + 0.000967585 prot_pool pseudometabolite for unmeasured proteins [autoPACMEN] -> NAD [cytosol] + Bilirubin [cytosol] + arm reaction metabolite for splitting of BILIRED2_MitoCore [sMOMENT]
   Genes: BLVRB

6. HOXG Heme + 3 NADPH + 3 Oxygen --> Globin + Biliverdin + CO + Fe2+ + 3 NADP + 3 H2O, EC 1.14.99.3, 1.14.14.18
   3 Oxygen [cytosol] + 5 H [cytosol] + 3 NADPH [cytosol] + Heme [cytosol] + 0.00146856 Pseudo-metabolite of protein ENSG00000103415 [sMOMENT] + 0.0529166 prot_pool pseudometabolite for unmeasured proteins [autoPACMEN] -> 3 H2O [cytosol] + 3 NADP [cytosol] + Biliverdin [cytosol] + CO [cytosol] + Fe2 [cytosol] + arm reaction metabolite for splitting of HOXG [sMOMENT]
   Genes: HMOX2